I49 (AGStecher/OMM12-Resource): rosmarinic acid biosynthesis I
Organism: Limosilactobacillus reuteri
7 reactions and 5 genes.

1. L-Tryptophan:2-oxoglutarate aminotransferase (rxn00483_c0), EC 2.6.1.1, 2.6.1.57, 2.6.1.27
   2-Oxoglutarate + L-Tryptophan <-> L-Glutamate + Indolepyruvate  (cytosol)
   Genes: QQR14494_1 or QQR14873_1 or QQR14978_1 or QQR15534_1
   KEGG R00684; MetaNetX MNXR104947

2. 5-Hydroxy-L-tryptophan:2-oxoglutarate aminotransferase (rxn01947_c0), EC 2.6.1.1, 2.6.1.57, 2.6.1.27
   2-Oxoglutarate + 5-Hydroxy-L-tryptophan <-> L-Glutamate + 5-Hydroxyindolepyruvate  (cytosol)
   Genes: QQR14494_1 or QQR14873_1 or QQR14978_1 or QQR15534_1
   MetaNetX MNXR107675

3. Phenyllactate:NAD+ oxidoreductase (rxn00997_c0), EC 1.1.1.110, 1.1.1.222
   NAD + PLCT <-> H+ + NADH + Phenylpyruvate  (cytosol)
   Genes: QQR14924_1
   MetaNetX MNXR106955

4. Phenyllactate:NADP+ oxidoreductase (rxn00998_c0), EC 1.1.1.110, 1.1.1.222
   NADP + PLCT <-> H+ + NADPH + Phenylpyruvate  (cytosol)
   Genes: QQR14924_1
   MetaNetX MNXR106956

5. Ferulate:CoA ligase (AMP-forming) (rxn01571_c0), EC 6.2.1.34
   ATP + CoA + Ferulate -> PPi + H+ + AMP + Feruloyl-CoA  (cytosol)
   KEGG R02194; MetaNetX MNXR99582

6. 4-hydroxyphenyllactate:NAD+ oxidoreductase (rxn02392_c0), EC 1.1.1.110, 1.1.1.222
   NAD + HPL <-> H+ + NADH + p-hydroxyphenylpyruvate  (cytosol)
   Genes: QQR14924_1
   KEGG R03336; MetaNetX MNXR94842

7. 4-Hydroxyphenyllactate:NADP+ oxidoreductase (rxn02394_c0), EC 1.1.1.110, 1.1.1.222
   NADP + HPL <-> H+ + NADPH + p-hydroxyphenylpyruvate  (cytosol)
   Genes: QQR14924_1
   KEGG R03338; MetaNetX MNXR108104

Genes: QQR14494_1, QQR14873_1, QQR14978_1, QQR15534_1, QQR14924_1